Alternate Carbon Metabolism in an organism or community that the file does not name
Subsystem of EcuniculiEcunIII-L (maureencarey/paradigm), a genome-scale metabolic model of an organism or community that the file does not name. It holds 13 reactions and 12 genes.
The model file names no subsystems; reactions are grouped by the subsystem or pathway that their identifiers have in BiGG, VMH, KEGG or MetaCyc, so a group may be only a fragment of its pathway.

- ATP + CoA + Propionate (n-C3:0) => ADP + Phosphate + Propanoyl-CoA in the cytosol. Acetate-CoA ligase (ADP-forming) (EC 6.2.1.13), encoded by M970_050250-t41_1-p1. MetaNetX MNXR95221.
- D Arabinose => D-Ribulose in the cytosol. L-fucose isomerase (EC 5.3.1.3), encoded by M970_100620-t41_1-p1. Rhea 13850, 13852; KEGG R01577; MetaNetX MNXR95909.
- ATP + D-Tagatose 6-phosphate => ADP + H+ + D-Tagatose 1,6-biphosphate in the cytosol. Phosphofructokinase (EC 2.7.1.56, 2.7.1.11, 2.7.1.144), encoded by (M970_030620-t41_1-p1 and M970_030620-t41_1-p1) or M970_030620-t41_1-p1. Rhea 12423, 12422; KEGG R03236; MetaNetX MNXR102509.
- 2,5-diketo-D-gluconate + H+ + NADPH => 2-Dehydro-L-gulonate + NADP+ in the cytosol. 2,5-diketo-D-gluconate reductase, encoded by M970_010810-t41_1-p1. MetaNetX MNXR97489.
- D-Glyceraldehyde + H+ + NADH => Glycerol + NAD+ in the cytosol. Alcohol dehydrogenase (glycerol) (EC 1.1.1.72, 1.1.1.21), encoded by M970_010810-t41_1-p1. Rhea 30029, 30030; KEGG R01036; MetaNetX MNXR95709.
- D-Glucose 1-phosphate => D-Glucose 6-phosphate in the cytosol. Phosphoglucomutase (EC 5.4.2.8, 5.4.2.2, 5.4.2.5), encoded by M970_010480-t41_1-p1 or M970_030270-t41_1-p1 or M970_100980-t41_1-p1. KEGG R08639; MetaNetX MNXR102548.
- D-Glucose 6-phosphate + UDPglucose => H+ + Alpha,alpha'-Trehalose 6-phosphate + UDP in the cytosol. Alpha,alpha-trehalose-phosphate synthase (UDP-forming) (EC 2.4.1.15), encoded by (M970_010630-t41_1-p1 and M970_010700-t41_1-p1) or M970_010630-t41_1-p1. Rhea 18890, 18892; KEGG R00836, R06043; MetaNetX MNXR104927.
- H2O + Alpha,alpha'-Trehalose 6-phosphate => Phosphate + Trehalose in the cytosol. Trehalose-phosphatase (EC 3.1.3.12), encoded by (M970_010630-t41_1-p1 and M970_010700-t41_1-p1) or M970_010700-t41_1-p1. Rhea 23421, 23422; KEGG R02778, R06228; MetaNetX MNXR104926.
- H2O + Trehalose => 2 D-Glucose in the cytosol. Alpha,alpha-trehalase (EC 3.2.1.28), encoded by M970_021330-t41_1-p1. Rhea 20868, 20870; KEGG R00010, R06103; MetaNetX MNXR95163.
- D-Mannose 1-phosphate => D-Mannose 6-phosphate in the cytosol. Phosphomannomutase (EC 5.4.2.8), encoded by M970_030270-t41_1-p1 or M970_050190-t41_1-p1 or M970_110680-t41_1-p1. Rhea 11143, 11141; KEGG R01818; MetaNetX MNXR101729.
- D-Mannose 6-phosphate => D-Fructose 6-phosphate in the cytosol. Mannose-6-phosphate isomerase (EC 5.3.1.8), encoded by M970_110680-t41_1-p1. KEGG R01819; MetaNetX MNXR101382.
- Alpha-D-Ribose 1-phosphate => Alpha-D-Ribose 5-phosphate in the cytosol. Phosphopentomutase (EC 5.4.2.2, 5.4.2.7), encoded by M970_030270-t41_1-p1. MetaNetX MNXR103115.
- ATP + D-Ribose => ADP + H+ + Alpha-D-Ribose 5-phosphate in the cytosol. Ribokinase (EC 2.7.1.15), no gene assigned. MetaNetX MNXR103431.

Genes: M970_050250-t41_1-p1, M970_021330-t41_1-p1, M970_100620-t41_1-p1, M970_110680-t41_1-p1, M970_030620-t41_1-p1, M970_010630-t41_1-p1, M970_010700-t41_1-p1, M970_010810-t41_1-p1, M970_010480-t41_1-p1, M970_030270-t41_1-p1, M970_100980-t41_1-p1, M970_050190-t41_1-p1